Metabolic pathways - Desulfocapsa sulfexigens (part 1 of 6)
KEGG pathway dsf01100
Organism: Desulfocapsa sulfexigens (Prokaryotes > Bacteria > Thermodesulfobacteriota > Desulfocapsa)
Projected from a reference pathway through KEGG orthologs, so not all of it need apply to this organism.
Class: Pathway map

## Fatty acid biosynthesis, elongation (module M00083, complete in this genome)
1) Acetyl-[acyl-carrier protein] + Malonyl-[acyl-carrier protein] <=> Acetoacetyl-[acp]. Acetyl-[acyl-carrier protein] + Malonyl-[acyl-carrier protein] <=> Acetoacetyl-[acp] + CO2 + Acyl-carrier protein (R04355, EC 2.3.1.179, 2.3.1.41). Catalysed by 3-oxoacyl-[acyl-carrier-protein] synthase I: UWK_00137; 3-oxoacyl-[acyl-carrier-protein] synthase II: UWK_00122, UWK_00143, UWK_00144, UWK_02571, UWK_02973.
2) Acetoacetyl-[acp] <=> (3R)-3-Hydroxybutanoyl-[acyl-carrier protein]. (3R)-3-Hydroxybutanoyl-[acyl-carrier protein] + NADP+ <=> Acetoacetyl-[acp] + NADPH + H+ (R04533, EC 1.1.1.100). Catalysed by 3-oxoacyl-[acyl-carrier protein] reductase: UWK_00132, UWK_02323, UWK_02569, UWK_02977.
3) (3R)-3-Hydroxybutanoyl-[acyl-carrier protein] <=> But-2-enoyl-[acyl-carrier protein]. (3R)-3-Hydroxybutanoyl-[acyl-carrier protein] <=> But-2-enoyl-[acyl-carrier protein] + H2O (R04428, EC 4.2.1.59). Catalysed by 3-hydroxyacyl-[acyl-carrier-protein] dehydratase: UWK_00139, UWK_02978, UWK_03507.
4) But-2-enoyl-[acyl-carrier protein] <=> Butyryl-[acp]. Butyryl-[acp] + NAD+ <=> But-2-enoyl-[acyl-carrier protein] + NADH + H+ (R04429, EC 1.3.1.9). Catalysed by enoyl-[acyl-carrier protein] reductase I: UWK_00873. Alternatively: Butyryl-[acp] + NADP+ <=> But-2-enoyl-[acyl-carrier protein] + NADPH + H+ (R04430, EC 1.3.1.10). Catalysed by enoyl-[acyl-carrier protein] reductase I: UWK_00873.
5) Butyryl-[acp] + Malonyl-[acyl-carrier protein] <=> 3-Oxohexanoyl-[acp]. Butyryl-[acp] + Malonyl-[acyl-carrier protein] <=> 3-Oxohexanoyl-[acp] + CO2 + Acyl-carrier protein (R04952, EC 2.3.1.179, 2.3.1.41). Catalysed by 3-oxoacyl-[acyl-carrier-protein] synthase I: UWK_00137; 3-oxoacyl-[acyl-carrier-protein] synthase II: UWK_00122, UWK_00143, UWK_00144, UWK_02571, UWK_02973.
6) 3-Oxohexanoyl-[acp] <=> (3R)-3-Hydroxyhexanoyl-[acyl-carrier protein]. (3R)-3-Hydroxyhexanoyl-[acyl-carrier protein] + NADP+ <=> 3-Oxohexanoyl-[acp] + NADPH + H+ (R04953, EC 1.1.1.100). Catalysed by 3-oxoacyl-[acyl-carrier protein] reductase: UWK_00132, UWK_02323, UWK_02569, UWK_02977.
7) (3R)-3-Hydroxyhexanoyl-[acyl-carrier protein] <=> trans-Hex-2-enoyl-[acp]. (3R)-3-Hydroxyhexanoyl-[acyl-carrier protein] <=> trans-Hex-2-enoyl-[acp] + H2O (R04954, EC 4.2.1.59). Catalysed by 3-hydroxyacyl-[acyl-carrier-protein] dehydratase: UWK_00139, UWK_02978, UWK_03507.
8) trans-Hex-2-enoyl-[acp] <=> Hexanoyl-[acp]. Hexanoyl-[acp] + NAD+ <=> trans-Hex-2-enoyl-[acp] + NADH + H+ (R04955, EC 1.3.1.9). Catalysed by enoyl-[acyl-carrier protein] reductase I: UWK_00873. Alternatively: Hexanoyl-[acp] + NADP+ <=> trans-Hex-2-enoyl-[acp] + NADPH + H+ (R04956, EC 1.3.1.10). Catalysed by enoyl-[acyl-carrier protein] reductase I: UWK_00873.
9) Hexanoyl-[acp] + Malonyl-[acyl-carrier protein] <=> 3-Oxooctanoyl-[acp]. Hexanoyl-[acp] + Malonyl-[acyl-carrier protein] <=> 3-Oxooctanoyl-[acp] + CO2 + Acyl-carrier protein (R04957, EC 2.3.1.179, 2.3.1.41). Catalysed by 3-oxoacyl-[acyl-carrier-protein] synthase I: UWK_00137; 3-oxoacyl-[acyl-carrier-protein] synthase II: UWK_00122, UWK_00143, UWK_00144, UWK_02571, UWK_02973.
10) 3-Oxooctanoyl-[acp] <=> (3R)-3-Hydroxyoctanoyl-[acyl-carrier protein]. (3R)-3-Hydroxyoctanoyl-[acyl-carrier protein] + NADP+ <=> 3-Oxooctanoyl-[acp] + NADPH + H+ (R04536, EC 1.1.1.100). Catalysed by 3-oxoacyl-[acyl-carrier protein] reductase: UWK_00132, UWK_02323, UWK_02569, UWK_02977.
11) (3R)-3-Hydroxyoctanoyl-[acyl-carrier protein] <=> trans-Oct-2-enoyl-[acp]. (3R)-3-Hydroxyoctanoyl-[acyl-carrier protein] <=> trans-Oct-2-enoyl-[acp] + H2O (R04537, EC 4.2.1.59). Catalysed by 3-hydroxyacyl-[acyl-carrier-protein] dehydratase: UWK_00139, UWK_02978, UWK_03507.
12) trans-Oct-2-enoyl-[acp] <=> Octanoyl-[acp]. Octanoyl-[acp] + NAD+ <=> trans-Oct-2-enoyl-[acp] + NADH + H+ (R04958, EC 1.3.1.9). Catalysed by enoyl-[acyl-carrier protein] reductase I: UWK_00873. Alternatively: Octanoyl-[acp] + NADP+ <=> trans-Oct-2-enoyl-[acp] + NADPH + H+ (R04959, EC 1.3.1.10). Catalysed by enoyl-[acyl-carrier protein] reductase I: UWK_00873.
13) Octanoyl-[acp] + Malonyl-[acyl-carrier protein] <=> 3-Oxodecanoyl-[acp]. Octanoyl-[acp] + Malonyl-[acyl-carrier protein] <=> 3-Oxodecanoyl-[acp] + CO2 + Acyl-carrier protein (R04960, EC 2.3.1.179, 2.3.1.41). Catalysed by 3-oxoacyl-[acyl-carrier-protein] synthase I: UWK_00137; 3-oxoacyl-[acyl-carrier-protein] synthase II: UWK_00122, UWK_00143, UWK_00144, UWK_02571, UWK_02973.
14) 3-Oxodecanoyl-[acp] <=> (3R)-3-Hydroxydecanoyl-[acyl-carrier protein]. (3R)-3-Hydroxydecanoyl-[acyl-carrier protein] + NADP+ <=> 3-Oxodecanoyl-[acp] + NADPH (R04534, EC 1.1.1.100). Catalysed by 3-oxoacyl-[acyl-carrier protein] reductase: UWK_00132, UWK_02323, UWK_02569, UWK_02977.
15) (3R)-3-Hydroxydecanoyl-[acyl-carrier protein] <=> trans-Dec-2-enoyl-[acp]. (3R)-3-Hydroxydecanoyl-[acyl-carrier protein] <=> trans-Dec-2-enoyl-[acp] + H2O (R04535, EC 4.2.1.59). Catalysed by 3-hydroxyacyl-[acyl-carrier-protein] dehydratase: UWK_00139, UWK_02978, UWK_03507.
16) trans-Dec-2-enoyl-[acp] <=> Decanoyl-[acp]. Decanoyl-[acp] + NAD+ <=> trans-Dec-2-enoyl-[acp] + NADH + H+ (R04961, EC 1.3.1.9). Catalysed by enoyl-[acyl-carrier protein] reductase I: UWK_00873. Alternatively: Decanoyl-[acp] + NADP+ <=> trans-Dec-2-enoyl-[acp] + NADPH + H+ (R04962, EC 1.3.1.10). Catalysed by enoyl-[acyl-carrier protein] reductase I: UWK_00873.
17) Decanoyl-[acp] + Malonyl-[acyl-carrier protein] <=> 3-Oxododecanoyl-[acp]. Decanoyl-[acp] + Malonyl-[acyl-carrier protein] <=> 3-Oxododecanoyl-[acp] + CO2 + Acyl-carrier protein (R04963, EC 2.3.1.179, 2.3.1.41). Catalysed by 3-oxoacyl-[acyl-carrier-protein] synthase I: UWK_00137; 3-oxoacyl-[acyl-carrier-protein] synthase II: UWK_00122, UWK_00143, UWK_00144, UWK_02571, UWK_02973.
18) 3-Oxododecanoyl-[acp] <=> (3R)-3-Hydroxydodecanoyl-[acyl-carrier protein]. (3R)-3-Hydroxydodecanoyl-[acyl-carrier protein] + NADP+ <=> 3-Oxododecanoyl-[acp] + NADPH + H+ (R04964, EC 1.1.1.100). Catalysed by 3-oxoacyl-[acyl-carrier protein] reductase: UWK_00132, UWK_02323, UWK_02569, UWK_02977.
19) (3R)-3-Hydroxydodecanoyl-[acyl-carrier protein] <=> trans-Dodec-2-enoyl-[acp]. (3R)-3-Hydroxydodecanoyl-[acyl-carrier protein] <=> trans-Dodec-2-enoyl-[acp] + H2O (R04965, EC 4.2.1.59). Catalysed by 3-hydroxyacyl-[acyl-carrier-protein] dehydratase: UWK_00139, UWK_02978, UWK_03507.
20) trans-Dodec-2-enoyl-[acp] <=> Dodecanoyl-[acyl-carrier protein]. Dodecanoyl-[acyl-carrier protein] + NAD+ <=> trans-Dodec-2-enoyl-[acp] + NADH + H+ (R04724, EC 1.3.1.9). Catalysed by enoyl-[acyl-carrier protein] reductase I: UWK_00873. Alternatively: Dodecanoyl-[acyl-carrier protein] + NADP+ <=> trans-Dodec-2-enoyl-[acp] + NADPH + H+ (R04725, EC 1.3.1.10). Catalysed by enoyl-[acyl-carrier protein] reductase I: UWK_00873.
21) Dodecanoyl-[acyl-carrier protein] + Malonyl-[acyl-carrier protein] <=> 3-Oxotetradecanoyl-[acp]. Dodecanoyl-[acyl-carrier protein] + Malonyl-[acyl-carrier protein] <=> 3-Oxotetradecanoyl-[acp] + CO2 + Acyl-carrier protein (R04726, EC 2.3.1.179, 2.3.1.41). Catalysed by 3-oxoacyl-[acyl-carrier-protein] synthase I: UWK_00137; 3-oxoacyl-[acyl-carrier-protein] synthase II: UWK_00122, UWK_00143, UWK_00144, UWK_02571, UWK_02973.
22) 3-Oxotetradecanoyl-[acp] <=> (3R)-3-Hydroxytetradecanoyl-[acyl-carrier protein]. (3R)-3-Hydroxytetradecanoyl-[acyl-carrier protein] + NADP+ <=> 3-Oxotetradecanoyl-[acp] + NADPH + H+ (R04566, EC 1.1.1.100). Catalysed by 3-oxoacyl-[acyl-carrier protein] reductase: UWK_00132, UWK_02323, UWK_02569, UWK_02977.
23) (3R)-3-Hydroxytetradecanoyl-[acyl-carrier protein] <=> trans-Tetradec-2-enoyl-[acp]. (3R)-3-Hydroxytetradecanoyl-[acyl-carrier protein] <=> trans-Tetradec-2-enoyl-[acp] + H2O (R04568, EC 4.2.1.59). Catalysed by 3-hydroxyacyl-[acyl-carrier-protein] dehydratase: UWK_00139, UWK_02978, UWK_03507.
24) trans-Tetradec-2-enoyl-[acp] <=> Tetradecanoyl-[acp]. Tetradecanoyl-[acp] + NAD+ <=> trans-Tetradec-2-enoyl-[acp] + NADH + H+ (R04966, EC 1.3.1.9). Catalysed by enoyl-[acyl-carrier protein] reductase I: UWK_00873. Alternatively: Tetradecanoyl-[acp] + NADP+ <=> trans-Tetradec-2-enoyl-[acp] + NADPH + H+ (R04967, EC 1.3.1.10). Catalysed by enoyl-[acyl-carrier protein] reductase I: UWK_00873.
25) Tetradecanoyl-[acp] + Malonyl-[acyl-carrier protein] <=> 3-Oxohexadecanoyl-[acp]. Tetradecanoyl-[acp] + Malonyl-[acyl-carrier protein] <=> 3-Oxohexadecanoyl-[acp] + CO2 + Acyl-carrier protein (R04968, EC 2.3.1.179, 2.3.1.41). Catalysed by 3-oxoacyl-[acyl-carrier-protein] synthase I: UWK_00137; 3-oxoacyl-[acyl-carrier-protein] synthase II: UWK_00122, UWK_00143, UWK_00144, UWK_02571, UWK_02973.
26) 3-Oxohexadecanoyl-[acp] <=> (3R)-3-Hydroxypalmitoyl-[acyl-carrier protein]. (3R)-3-Hydroxypalmitoyl-[acyl-carrier protein] + NADP+ <=> 3-Oxohexadecanoyl-[acp] + NADPH + H+ (R04543, EC 1.1.1.100). Catalysed by 3-oxoacyl-[acyl-carrier protein] reductase: UWK_00132, UWK_02323, UWK_02569, UWK_02977.
27) (3R)-3-Hydroxypalmitoyl-[acyl-carrier protein] <=> trans-Hexadec-2-enoyl-[acp]. (3R)-3-Hydroxypalmitoyl-[acyl-carrier protein] <=> trans-Hexadec-2-enoyl-[acp] + H2O (R04544, EC 4.2.1.59). Catalysed by 3-hydroxyacyl-[acyl-carrier-protein] dehydratase: UWK_00139, UWK_02978, UWK_03507.
28) trans-Hexadec-2-enoyl-[acp] <=> Hexadecanoyl-[acp]. Hexadecanoyl-[acp] + NAD+ <=> trans-Hexadec-2-enoyl-[acp] + NADH + H+ (R04969, EC 1.3.1.9). Catalysed by enoyl-[acyl-carrier protein] reductase I: UWK_00873. Alternatively: Hexadecanoyl-[acp] + NADP+ <=> trans-Hexadec-2-enoyl-[acp] + NADPH + H+ (R04970, EC 1.3.1.10). Catalysed by enoyl-[acyl-carrier protein] reductase I: UWK_00873.

## Pentose phosphate pathway (Pentose phosphate cycle) (module M00004, complete in this genome)
1) beta-D-Glucose 6-phosphate <=> D-Glucono-1,5-lactone 6-phosphate. beta-D-Glucose 6-phosphate + NADP+ <=> D-Glucono-1,5-lactone 6-phosphate + NADPH + H+ (R02736, EC 1.1.1.363, 1.1.1.49). Catalysed by glucose-6-phosphate 1-dehydrogenase: UWK_00317. Alternatively: beta-D-Glucose 6-phosphate + NAD+ <=> D-Glucono-1,5-lactone 6-phosphate + NADH + H+ (R10907, EC 1.1.1.363). Catalysed by glucose-6-phosphate 1-dehydrogenase: UWK_00317.
2) D-Glucono-1,5-lactone 6-phosphate <=> 6-Phospho-D-gluconate. D-Glucono-1,5-lactone 6-phosphate + H2O <=> 6-Phospho-D-gluconate (R02035, EC 3.1.1.31). Catalysed by 6-phosphogluconolactonase: UWK_00312.
3) 6-Phospho-D-gluconate <=> D-Ribulose 5-phosphate. 6-Phospho-D-gluconate + NADP+ <=> D-Ribulose 5-phosphate + CO2 + NADPH + H+ (R01528, EC 1.1.1.44). Catalysed by 6-phosphogluconate dehydrogenase: UWK_01344. Alternatively: 6-Phospho-D-gluconate + NAD+ <=> D-Ribulose 5-phosphate + CO2 + NADH + H+ (R10221, EC 1.1.1.343). Catalysed by 6-phosphogluconate dehydrogenase: UWK_01344.
4) D-Ribulose 5-phosphate <=> D-Xylulose 5-phosphate (R01529, EC 5.1.3.1). Catalysed by ribulose-phosphate 3-epimerase: UWK_01631.
5) From the product of step 3: D-Ribulose 5-phosphate <=> D-Ribose 5-phosphate. D-Ribose 5-phosphate <=> D-Ribulose 5-phosphate (R01056, EC 5.3.1.6). Catalysed by ribose 5-phosphate isomerase B: UWK_02572.
6) D-Ribose 5-phosphate + D-Xylulose 5-phosphate <=> Sedoheptulose 7-phosphate + D-Glyceraldehyde 3-phosphate. Sedoheptulose 7-phosphate + D-Glyceraldehyde 3-phosphate <=> D-Ribose 5-phosphate + D-Xylulose 5-phosphate (R01641, EC 2.2.1.1). Catalysed by transketolase: UWK_02797.
7) Sedoheptulose 7-phosphate + D-Glyceraldehyde 3-phosphate <=> D-Erythrose 4-phosphate + D-Fructose 6-phosphate (R08575, EC 2.2.1.2). Catalysed by transaldolase: UWK_00673.
8) D-Erythrose 4-phosphate + D-Xylulose 5-phosphate <=> D-Fructose 6-phosphate + D-Glyceraldehyde 3-phosphate. D-Fructose 6-phosphate + D-Glyceraldehyde 3-phosphate <=> D-Erythrose 4-phosphate + D-Xylulose 5-phosphate (R01067, EC 2.2.1.1). Catalysed by transketolase: UWK_02797.
9) D-Fructose 6-phosphate <=> alpha-D-Glucose 6-phosphate. alpha-D-Glucose 6-phosphate <=> D-Fructose 6-phosphate (R13199, EC 5.3.1.9). Catalysed by glucose-6-phosphate isomerase: UWK_01632.
10) alpha-D-Glucose 6-phosphate <=> beta-D-Glucose 6-phosphate (R02739, EC 5.1.3.15, 5.3.1.9). Catalysed by glucose-6-phosphate 1-epimerase: UWK_00315; glucose-6-phosphate isomerase: UWK_01632.

## Citrate cycle (TCA cycle, Krebs cycle) (module M00009, complete in this genome)
1) Acetyl-CoA + Oxaloacetate <=> Citrate. Citrate + CoA <=> Acetyl-CoA + H2O + Oxaloacetate (R00351, EC 2.3.3.1, 2.3.3.5). Catalysed by citrate synthase: UWK_00579, UWK_01937.
2) Citrate <=> Isocitrate. Citrate <=> cis-Aconitate + H2O (R01325, EC 4.2.1.3). Catalysed by aconitate hydratase: UWK_01506, UWK_02745. Then: Isocitrate <=> cis-Aconitate + H2O (R01900, EC 4.2.1.3). Catalysed by aconitate hydratase: UWK_01506, UWK_02745. Alternatively: Citrate <=> Isocitrate (R01324, EC 4.2.1.3). Catalysed by aconitate hydratase: UWK_01506, UWK_02745.
3) Isocitrate <=> 2-Oxoglutarate. Isocitrate + NADP+ <=> Oxalosuccinate + NADPH + H+ (R01899, EC 1.1.1.42). Catalysed by isocitrate dehydrogenase: UWK_01609. Then: Oxalosuccinate <=> 2-Oxoglutarate + CO2 (R00268, EC 1.1.1.42). Catalysed by isocitrate dehydrogenase: UWK_01609. Alternatively: Isocitrate + NADP+ <=> 2-Oxoglutarate + CO2 + NADPH + H+ (R00267, EC 1.1.1.42). Catalysed by isocitrate dehydrogenase: UWK_01609.
4) 2-Oxoglutarate + Enzyme N6-(lipoyl)lysine => [Dihydrolipoyllysine-residue succinyltransferase] S-succinyldihydrolipoyllysine. Reaction R00621 then R03316 or R01700. No gene is listed for this step.
5) [Dihydrolipoyllysine-residue succinyltransferase] S-succinyldihydrolipoyllysine => Succinyl-CoA + Enzyme N6-(dihydrolipoyl)lysine. Reaction R02570. No gene is listed for this step.
6) Enzyme N6-(dihydrolipoyl)lysine <=> Enzyme N6-(lipoyl)lysine. Reaction R07618. No gene is listed for this step.
- Alternative to steps 4-5: 2-Oxoglutarate <=> Succinyl-CoA. 2 Reduced ferredoxin + Succinyl-CoA + CO2 + 2 H+ <=> 2 Oxidized ferredoxin + 2-Oxoglutarate + CoA (R01197, EC 1.2.7.11, 1.2.7.3). Catalysed by 2-oxoglutarate/2-oxoacid ferredoxin oxidoreductase subunit alpha: UWK_02896; 2-oxoglutarate/2-oxoacid ferredoxin oxidoreductase subunit beta: UWK_02895; 2-oxoglutarate ferredoxin oxidoreductase subunit gamma: UWK_02894.
7) Succinyl-CoA <=> Succinate. ATP + Succinate + CoA <=> ADP + Orthophosphate + Succinyl-CoA (R00405, EC 6.2.1.5). Catalysed by succinyl-CoA synthetase alpha subunit: UWK_01582; succinyl-CoA synthetase beta subunit: UWK_01584.
8) Succinate <=> Fumarate. Quinone + Succinate <=> Hydroquinone + Fumarate (R02164, EC 1.3.5.1). Catalysed by succinate dehydrogenase flavoprotein subunit: UWK_03266; succinate dehydrogenase iron-sulfur subunit: UWK_03267; succinate dehydrogenase cytochrome b subunit: UWK_03265.
9) Fumarate <=> (S)-Malate. (S)-Malate <=> Fumarate + H2O (R01082, EC 4.2.1.2). Catalysed by fumarate hydratase, class I: UWK_00379.
10) (S)-Malate <=> Oxaloacetate. (S)-Malate + NAD+ <=> Oxaloacetate + NADH + H+ (R00342, EC 1.1.1.37). Catalysed by malate dehydrogenase: UWK_03173.

## Valine/isoleucine biosynthesis, pyruvate => valine / 2-oxobutanoate => isoleucine (module M00019, complete in this genome)
1) Pyruvate <=> (S)-2-Acetolactate. (S)-2-Acetolactate + CO2 <=> 2 Pyruvate (R00226, EC 2.2.1.6). Catalysed by acetolactate synthase I/II/III large subunit: UWK_01920, UWK_02430, UWK_02594; acetolactate synthase I/III small subunit: UWK_02593.
2) (S)-2-Acetolactate <=> 3-Hydroxy-3-methyl-2-oxobutanoic acid (R05071, EC 1.1.1.86). Catalysed by ketol-acid reductoisomerase: UWK_00199.
3) 3-Hydroxy-3-methyl-2-oxobutanoic acid => (R)-2,3-Dihydroxy-3-methylbutanoate. (R)-2,3-Dihydroxy-3-methylbutanoate + NADP+ <=> 3-Hydroxy-3-methyl-2-oxobutanoic acid + NADPH + H+ (R04440, EC 1.1.1.86). Catalysed by ketol-acid reductoisomerase: UWK_00199.
- Alternative to steps 2-3: (S)-2-Acetolactate => (R)-2,3-Dihydroxy-3-methylbutanoate. (R)-2,3-Dihydroxy-3-methylbutanoate + NADP+ <=> (S)-2-Acetolactate + NADPH + H+ (R04439, EC 1.1.1.86). Catalysed by ketol-acid reductoisomerase: UWK_00199.
4) (R)-2,3-Dihydroxy-3-methylbutanoate <=> 3-Methyl-2-oxobutanoic acid. (R)-2,3-Dihydroxy-3-methylbutanoate <=> 3-Methyl-2-oxobutanoic acid + H2O (R04441, EC 4.2.1.9). Catalysed by dihydroxy-acid dehydratase: UWK_00502.
5) 3-Methyl-2-oxobutanoic acid <=> L-Valine. L-Valine + 2-Oxoglutarate <=> 3-Methyl-2-oxobutanoic acid + L-Glutamate (R01214, EC 2.6.1.42). Catalysed by branched-chain amino acid aminotransferase: UWK_01376.
6) New starting compound: 2-Oxobutanoate <=> (S)-2-Aceto-2-hydroxybutanoate. Pyruvate + 2-Oxobutanoate <=> (S)-2-Aceto-2-hydroxybutanoate + CO2 (R08648, EC 2.2.1.6). Catalysed by acetolactate synthase I/II/III large subunit: UWK_01920, UWK_02430, UWK_02594; acetolactate synthase I/III small subunit: UWK_02593.
7) (S)-2-Aceto-2-hydroxybutanoate <=> (R)-3-Hydroxy-3-methyl-2-oxopentanoate (R05069, EC 1.1.1.86). Catalysed by ketol-acid reductoisomerase: UWK_00199.
8) (R)-3-Hydroxy-3-methyl-2-oxopentanoate => (R)-2,3-Dihydroxy-3-methylpentanoate. (R)-2,3-Dihydroxy-3-methylpentanoate + NADP+ <=> (R)-3-Hydroxy-3-methyl-2-oxopentanoate + NADPH + H+ (R05068, EC 1.1.1.86). Catalysed by ketol-acid reductoisomerase: UWK_00199.
9) (R)-2,3-Dihydroxy-3-methylpentanoate <=> (S)-3-Methyl-2-oxopentanoic acid. (R)-2,3-Dihydroxy-3-methylpentanoate <=> (S)-3-Methyl-2-oxopentanoic acid + H2O (R05070, EC 4.2.1.9). Catalysed by dihydroxy-acid dehydratase: UWK_00502.
10) (S)-3-Methyl-2-oxopentanoic acid <=> L-Isoleucine. L-Isoleucine + 2-Oxoglutarate <=> (S)-3-Methyl-2-oxopentanoic acid + L-Glutamate (R02199, EC 2.6.1.42). Catalysed by branched-chain amino acid aminotransferase: UWK_01376.

## Glycolysis (Embden-Meyerhof pathway), glucose => pyruvate (module M00001, complete in this genome)
1) alpha-D-Glucose <=> alpha-D-Glucose 6-phosphate. ATP + alpha-D-Glucose <=> ADP + alpha-D-Glucose 6-phosphate (R01786, EC 2.7.1.2). Catalysed by glucokinase: UWK_00612.
2) alpha-D-Glucose 6-phosphate <=> D-Fructose 6-phosphate. Reaction R13199 (UWK_01632), as in step 9 of module M00004.
3) D-Fructose 6-phosphate <=> D-Fructose 1,6-bisphosphate. ATP + D-Fructose 6-phosphate <=> ADP + D-Fructose 1,6-bisphosphate (R00756, EC 2.7.1.11). Catalysed by ATP-dependent phosphofructokinase / diphosphate-dependent phosphofructokinase: UWK_01908.
4) D-Fructose 1,6-bisphosphate <=> Glycerone phosphate + D-Glyceraldehyde 3-phosphate (R01068, EC 4.1.2.13). Catalysed by fructose-bisphosphate aldolase, class II: UWK_02512.
5) Glycerone phosphate <=> D-Glyceraldehyde 3-phosphate. D-Glyceraldehyde 3-phosphate <=> Glycerone phosphate (R01015, EC 5.3.1.1). Catalysed by triosephosphate isomerase (TIM): UWK_00786, UWK_01623.
6) D-Glyceraldehyde 3-phosphate <=> 3-Phospho-D-glyceroyl phosphate. D-Glyceraldehyde 3-phosphate + Orthophosphate + NAD+ <=> 3-Phospho-D-glyceroyl phosphate + NADH + H+ (R01061, EC 1.2.1.12). Catalysed by glyceraldehyde 3-phosphate dehydrogenase (phosphorylating): UWK_00789, UWK_01687.
7) 3-Phospho-D-glyceroyl phosphate <=> 3-Phospho-D-glycerate. ATP + 3-Phospho-D-glycerate <=> ADP + 3-Phospho-D-glyceroyl phosphate (R01512, EC 2.7.2.3). Catalysed by phosphoglycerate kinase: UWK_00787.
8) 3-Phospho-D-glycerate <=> 2-Phospho-D-glycerate. 2-Phospho-D-glycerate <=> 3-Phospho-D-glycerate (R01518, EC 5.4.2.12). Catalysed by 2,3-bisphosphoglycerate-independent phosphoglycerate mutase: UWK_03186; 2,3-bisphosphoglycerate-independent phosphoglycerate mutase: UWK_00456.
9) 2-Phospho-D-glycerate <=> Phosphoenolpyruvate. 2-Phospho-D-glycerate <=> Phosphoenolpyruvate + H2O (R00658, EC 4.2.1.11). Catalysed by enolase 1/2/3: UWK_01184.
10) Phosphoenolpyruvate <=> Pyruvate. ATP + Pyruvate <=> ADP + Phosphoenolpyruvate (R00200, EC 2.7.1.40). Catalysed by pyruvate kinase: UWK_00304, UWK_00318, UWK_00709.

## Pimeloyl-ACP biosynthesis, BioC-BioH pathway, malonyl-ACP => pimeloyl-ACP (module M00572, complete in this genome)
1) Malonyl-[acyl-carrier protein] <=> Malonyl-[acp] methyl ester. S-Adenosyl-L-methionine + Malonyl-[acyl-carrier protein] <=> S-Adenosyl-L-homocysteine + Malonyl-[acp] methyl ester (R09543, EC 2.1.1.197). Catalysed by malonyl-CoA O-methyltransferase: UWK_03403.
2) Malonyl-[acp] methyl ester <=> 3-Ketoglutaryl-[acp] methyl ester. Malonyl-[acp] methyl ester + Malonyl-[acyl-carrier protein] <=> 3-Ketoglutaryl-[acp] methyl ester + CO2 + Acyl-carrier protein (R10115, EC 2.3.1.179, 2.3.1.41). Catalysed by 3-oxoacyl-[acyl-carrier-protein] synthase I: UWK_00137; 3-oxoacyl-[acyl-carrier-protein] synthase II: UWK_00122, UWK_00143, UWK_00144, UWK_02571, UWK_02973.
3) 3-Ketoglutaryl-[acp] methyl ester <=> 3-Hydroxyglutaryl-[acp] methyl ester. 3-Ketoglutaryl-[acp] methyl ester + NADPH + H+ <=> 3-Hydroxyglutaryl-[acp] methyl ester + NADP+ (R10116, EC 1.1.1.100). Catalysed by 3-oxoacyl-[acyl-carrier protein] reductase: UWK_00132, UWK_02323, UWK_02569, UWK_02977.
4) 3-Hydroxyglutaryl-[acp] methyl ester <=> Enoylglutaryl-[acp] methyl ester. 3-Hydroxyglutaryl-[acp] methyl ester <=> Enoylglutaryl-[acp] methyl ester + H2O (R10117, EC 4.2.1.59). Catalysed by 3-hydroxyacyl-[acyl-carrier-protein] dehydratase: UWK_00139, UWK_02978, UWK_03507.
5) Enoylglutaryl-[acp] methyl ester <=> Glutaryl-[acp] methyl ester. Enoylglutaryl-[acp] methyl ester + NADPH + H+ <=> Glutaryl-[acp] methyl ester + NADP+ (R10118, EC 1.3.1.10). Catalysed by enoyl-[acyl-carrier protein] reductase I: UWK_00873.
6) Glutaryl-[acp] methyl ester <=> 3-Ketopimeloyl-[acp] methyl ester. Glutaryl-[acp] methyl ester + Malonyl-[acyl-carrier protein] <=> 3-Ketopimeloyl-[acp] methyl ester + CO2 + Acyl-carrier protein (R10119, EC 2.3.1.179, 2.3.1.41). Catalysed by 3-oxoacyl-[acyl-carrier-protein] synthase I: UWK_00137; 3-oxoacyl-[acyl-carrier-protein] synthase II: UWK_00122, UWK_00143, UWK_00144, UWK_02571, UWK_02973.
7) 3-Ketopimeloyl-[acp] methyl ester <=> 3-Hydroxypimeloyl-[acp] methyl ester. 3-Ketopimeloyl-[acp] methyl ester + NADPH + H+ <=> 3-Hydroxypimeloyl-[acp] methyl ester + NADP+ (R10120, EC 1.1.1.100). Catalysed by 3-oxoacyl-[acyl-carrier protein] reductase: UWK_00132, UWK_02323, UWK_02569, UWK_02977.
8) 3-Hydroxypimeloyl-[acp] methyl ester <=> Enoylpimeloyl-[acp] methyl ester. 3-Hydroxypimeloyl-[acp] methyl ester <=> Enoylpimeloyl-[acp] methyl ester + H2O (R10121, EC 4.2.1.59). Catalysed by 3-hydroxyacyl-[acyl-carrier-protein] dehydratase: UWK_00139, UWK_02978, UWK_03507.
9) Enoylpimeloyl-[acp] methyl ester <=> Pimeloyl-[acyl-carrier protein] methyl ester. Enoylpimeloyl-[acp] methyl ester + NADPH + H+ <=> Pimeloyl-[acyl-carrier protein] methyl ester + NADP+ (R10122, EC 1.3.1.10). Catalysed by enoyl-[acyl-carrier protein] reductase I: UWK_00873.
10) Pimeloyl-[acyl-carrier protein] methyl ester <=> Pimeloyl-[acyl-carrier protein]. Pimeloyl-[acyl-carrier protein] methyl ester + H2O <=> Pimeloyl-[acyl-carrier protein] + Methanol (R09725, EC 3.1.1.85). Catalysed by pimeloyl-[acyl-carrier protein] methyl ester esterase: UWK_03404.

## Lysine biosynthesis, DAP aminotransferase pathway, aspartate => lysine (module M00527, complete in this genome)
1) L-Aspartate <=> 4-Phospho-L-aspartate. ATP + L-Aspartate <=> ADP + 4-Phospho-L-aspartate (R00480, EC 2.7.2.4). Catalysed by aspartate kinase: UWK_01024, UWK_02886.
2) 4-Phospho-L-aspartate <=> L-Aspartate 4-semialdehyde. L-Aspartate 4-semialdehyde + Orthophosphate + NADP+ <=> 4-Phospho-L-aspartate + NADPH + H+ (R02291, EC 1.2.1.11). Catalysed by aspartate-semialdehyde dehydrogenase: UWK_02590.
3) L-Aspartate 4-semialdehyde <=> (2S,4S)-4-Hydroxy-2,3,4,5-tetrahydrodipicolinate. L-Aspartate 4-semialdehyde + Pyruvate <=> (2S,4S)-4-Hydroxy-2,3,4,5-tetrahydrodipicolinate + H2O (R10147, EC 4.3.3.7). Catalysed by 4-hydroxy-tetrahydrodipicolinate synthase: UWK_00677.
4) (2S,4S)-4-Hydroxy-2,3,4,5-tetrahydrodipicolinate <=> 2,3,4,5-Tetrahydrodipicolinate. 2,3,4,5-Tetrahydrodipicolinate + NAD+ + H2O <=> (2S,4S)-4-Hydroxy-2,3,4,5-tetrahydrodipicolinate + NADH + H+ (R04198, EC 1.17.1.8). Catalysed by 4-hydroxy-tetrahydrodipicolinate reductase: UWK_00676. Alternatively: 2,3,4,5-Tetrahydrodipicolinate + NADP+ + H2O <=> (2S,4S)-4-Hydroxy-2,3,4,5-tetrahydrodipicolinate + NADPH + H+ (R04199, EC 1.17.1.8). Catalysed by 4-hydroxy-tetrahydrodipicolinate reductase: UWK_00676.
5) 2,3,4,5-Tetrahydrodipicolinate <=> LL-2,6-Diaminoheptanedioate. LL-2,6-Diaminoheptanedioate + 2-Oxoglutarate <=> 2,3,4,5-Tetrahydrodipicolinate + L-Glutamate + H2O (R07613, EC 2.6.1.83). Catalysed by LL-diaminopimelate aminotransferase: UWK_03272.
6) LL-2,6-Diaminoheptanedioate <=> meso-2,6-Diaminoheptanedioate (R02735, EC 5.1.1.7). Catalysed by diaminopimelate epimerase: UWK_00678.
7) meso-2,6-Diaminoheptanedioate <=> L-Lysine. meso-2,6-Diaminoheptanedioate <=> L-Lysine + CO2 (R00451, EC 4.1.1.20). Catalysed by diaminopimelate decarboxylase: UWK_00679.

## Shikimate pathway, phosphoenolpyruvate + erythrose-4P => chorismate (module M00022, complete in this genome)
1) Phosphoenolpyruvate + D-Erythrose 4-phosphate <=> 2-Dehydro-3-deoxy-D-arabino-heptonate 7-phosphate. Phosphoenolpyruvate + D-Erythrose 4-phosphate + H2O <=> 2-Dehydro-3-deoxy-D-arabino-heptonate 7-phosphate + Orthophosphate (R01826, EC 2.5.1.54). Catalysed by 3-deoxy-7-phosphoheptulonate synthase: UWK_01142.
2) 2-Dehydro-3-deoxy-D-arabino-heptonate 7-phosphate <=> 3-Dehydroquinate. 2-Dehydro-3-deoxy-D-arabino-heptonate 7-phosphate <=> 3-Dehydroquinate + Orthophosphate (R03083, EC 4.2.3.4). Catalysed by 3-dehydroquinate synthase: UWK_02285.
3) 3-Dehydroquinate <=> 3-Dehydroshikimate. 3-Dehydroquinate <=> 3-Dehydroshikimate + H2O (R03084, EC 4.2.1.10). Catalysed by 3-dehydroquinate dehydratase I: UWK_00232.
4) 3-Dehydroshikimate <=> Shikimate. Shikimate + NADP+ <=> 3-Dehydroshikimate + NADPH + H+ (R02413, EC 1.1.1.25). Catalysed by shikimate dehydrogenase: UWK_00231.
5) Shikimate <=> Shikimate 3-phosphate. ATP + Shikimate <=> ADP + Shikimate 3-phosphate (R02412, EC 2.7.1.71). Catalysed by shikimate kinase: UWK_00287, UWK_01684, UWK_03187.
6) Shikimate 3-phosphate <=> 5-O-(1-Carboxyvinyl)-3-phosphoshikimate. Phosphoenolpyruvate + Shikimate 3-phosphate <=> Orthophosphate + 5-O-(1-Carboxyvinyl)-3-phosphoshikimate (R03460, EC 2.5.1.19). Catalysed by 3-phosphoshikimate 1-carboxyvinyltransferase: UWK_00230.
7) 5-O-(1-Carboxyvinyl)-3-phosphoshikimate <=> Chorismate. 5-O-(1-Carboxyvinyl)-3-phosphoshikimate <=> Chorismate + Orthophosphate (R01714, EC 4.2.3.5). Catalysed by chorismate synthase: UWK_01482, UWK_01685.

## UDP-MurNAc biosynthesis, Fru-6P => UDP-MurNAc (module M00995, complete in this genome)
1) D-Fructose 6-phosphate <=> D-Glucosamine 6-phosphate. L-Glutamine + D-Fructose 6-phosphate <=> L-Glutamate + D-Glucosamine 6-phosphate (R00768, EC 2.6.1.16). Catalysed by glutamine---fructose-6-phosphate transaminase (isomerizing): UWK_03510.
2) D-Glucosamine 6-phosphate <=> alpha-D-Glucosamine 1-phosphate. alpha-D-Glucosamine 1-phosphate <=> D-Glucosamine 6-phosphate (R02060, EC 5.4.2.10). Catalysed by phosphoglucosamine mutase: UWK_02250.
3) alpha-D-Glucosamine 1-phosphate <=> N-Acetyl-alpha-D-glucosamine 1-phosphate. Acetyl-CoA + alpha-D-Glucosamine 1-phosphate <=> CoA + N-Acetyl-alpha-D-glucosamine 1-phosphate (R05332, EC 2.3.1.157). Catalysed by bifunctional UDP-N-acetylglucosamine pyrophosphorylase / glucosamine-1-phosphate N-acetyltransferase: UWK_00375, UWK_01896.
4) N-Acetyl-alpha-D-glucosamine 1-phosphate <=> UDP-N-acetyl-alpha-D-glucosamine. UTP + N-Acetyl-alpha-D-glucosamine 1-phosphate <=> Diphosphate + UDP-N-acetyl-alpha-D-glucosamine (R00416, EC 2.7.7.23). Catalysed by bifunctional UDP-N-acetylglucosamine pyrophosphorylase / glucosamine-1-phosphate N-acetyltransferase: UWK_00375, UWK_01896.
5) UDP-N-acetyl-alpha-D-glucosamine <=> UDP-N-acetyl-3-(1-carboxyvinyl)-D-glucosamine. Phosphoenolpyruvate + UDP-N-acetyl-alpha-D-glucosamine <=> UDP-N-acetyl-3-(1-carboxyvinyl)-D-glucosamine + Orthophosphate (R00660, EC 2.5.1.7). Catalysed by UDP-N-acetylglucosamine 1-carboxyvinyltransferase: UWK_02506.
6) UDP-N-acetyl-3-(1-carboxyvinyl)-D-glucosamine <=> UDP-N-acetylmuramate. UDP-N-acetylmuramate + NAD+ <=> UDP-N-acetyl-3-(1-carboxyvinyl)-D-glucosamine + NADH + H+ (R03191, EC 1.3.1.98). Catalysed by UDP-N-acetylmuramate dehydrogenase: UWK_03484. Alternatively: UDP-N-acetylmuramate + NADP+ <=> UDP-N-acetyl-3-(1-carboxyvinyl)-D-glucosamine + NADPH + H+ (R03192, EC 1.3.1.98). Catalysed by UDP-N-acetylmuramate dehydrogenase: UWK_03484.

## Tryptophan biosynthesis, chorismate => tryptophan (module M00023, complete in this genome)
1) Chorismate <=> Anthranilate. Chorismate + Ammonia <=> Anthranilate + Pyruvate + H2O (R00985, EC 4.1.3.27). Catalysed by anthranilate synthase component I: UWK_02918; anthranilate synthase component II: UWK_02917. Alternatively: Chorismate + L-Glutamine <=> Anthranilate + Pyruvate + L-Glutamate (R00986, EC 4.1.3.27). Catalysed by anthranilate synthase component I: UWK_02918; anthranilate synthase component II: UWK_02917.
2) Anthranilate <=> N-(5-Phospho-D-ribosyl)anthranilate. N-(5-Phospho-D-ribosyl)anthranilate + Diphosphate <=> Anthranilate + 5-Phospho-alpha-D-ribose 1-diphosphate (R01073, EC 2.4.2.18). Catalysed by anthranilate phosphoribosyltransferase: UWK_02916.
3) N-(5-Phospho-D-ribosyl)anthranilate <=> 1-(2-Carboxyphenylamino)-1-deoxy-D-ribulose 5-phosphate (R03509, EC 5.3.1.24). Catalysed by phosphoribosylanthranilate isomerase: UWK_02914.
4) 1-(2-Carboxyphenylamino)-1-deoxy-D-ribulose 5-phosphate <=> Indoleglycerol phosphate. 1-(2-Carboxyphenylamino)-1-deoxy-D-ribulose 5-phosphate <=> Indoleglycerol phosphate + CO2 + H2O (R03508, EC 4.1.1.48). Catalysed by indole-3-glycerol phosphate synthase: UWK_02915.
5) Indoleglycerol phosphate <=> L-Tryptophan. L-Serine + Indoleglycerol phosphate <=> L-Tryptophan + D-Glyceraldehyde 3-phosphate + H2O (R02722, EC 4.2.1.20). Catalysed by tryptophan synthase alpha chain: UWK_03330; tryptophan synthase beta chain: UWK_03329; tryptophan synthase beta chain: UWK_03366.

## Adenine ribonucleotide degradation, AMP => Urate (module M00958, complete in this genome)
1) AMP <=> IMP. Reaction R00181. No gene is listed for this step.
2) IMP <=> Inosine. IMP + H2O <=> Inosine + Orthophosphate (R01126, EC 3.1.3.5, 3.1.3.-). Catalysed by 5'/3'-nucleotidase: UWK_01410; 5'-nucleotidase / UDP-sugar diphosphatase: UWK_01678; GMP/IMP 5'-nucleotidase: UWK_01603.
3) From the substrate of step 1: AMP <=> Adenosine. AMP + H2O <=> Adenosine + Orthophosphate (R00183, EC 3.1.3.5). Catalysed by 5'/3'-nucleotidase: UWK_01410; 5'-nucleotidase / UDP-sugar diphosphatase: UWK_01678.
4) Adenosine <=> Inosine. Adenosine + H2O <=> Inosine + Ammonia (R01560, EC 3.5.4.4). Catalysed by purine-nucleoside/S-methyl-5'-thioadenosine phosphorylase / adenosine deaminase: UWK_01172.
5) Inosine <=> Hypoxanthine. Inosine + Orthophosphate <=> Hypoxanthine + alpha-D-Ribose 1-phosphate (R01863, EC 2.4.2.1). Catalysed by purine-nucleoside phosphorylase: UWK_00024; purine-nucleoside/S-methyl-5'-thioadenosine phosphorylase / adenosine deaminase: UWK_01172; purine/pyrimidine-nucleoside phosphorylase: UWK_00289.
6) Hypoxanthine <=> Xanthine. Hypoxanthine + NAD+ + H2O <=> Xanthine + NADH + H+ (R01768, EC 1.17.1.4). Catalysed by xanthine dehydrogenase molybdenum-binding subunit: UWK_01315; xanthine dehydrogenase FAD-binding subunit: UWK_01316; xanthine dehydrogenase iron-sulfur-binding subunit: UWK_01317.
